Glyoxylate and dicarboxylate metabolism in [Clostridium] sp. CAG:354 28 25 (metagenomic species pangenome msp_0222)
Subsystem of Gut microbiome atlas model msp_0222, a genome-scale metabolic model of [Clostridium] sp. CAG:354 28 25 (metagenomic species pangenome msp_0222). It holds 8 reactions.
The model file names no subsystems; reactions are grouped by the subsystem or pathway that their identifiers have in BiGG, VMH, KEGG or MetaCyc, so a group may be only a fragment of its pathway.

- NAD + Formate → NADH + CO2 in the cytosol. Formate:NAD+ oxidoreductase (EC 1.2.1.2), no gene assigned.
- NAD + Glycine + Tetrahydrofolate ⇌ NADH + CO2 + NH3 + 5-10-Methylenetetrahydrofolate in the cytosol. glycine synthase (EC 2.1.2.10), no gene assigned.
- H2O + 2-Phosphoglycolate → Phosphate + H+ + Glycolate in the cytosol. 2-Phosphoglycolate phosphohydrolase (EC 3.1.3.18), no gene assigned.
- O2 + Glycolate → H2O2 + Glyoxalate in the cytosol. (S)-2-Hydroxy-acid:oxygen 2-oxidoreductase (EC 1.1.3.15), no gene assigned.
- NAD + 1,2-Ethanediol ⇌ NADH + H+ + Glycolaldehyde in the cytosol. Glycol:NAD+ oxidoreductase (EC 1.1.1.77), no gene assigned.
- H2O + NAD + Glycolaldehyde → NADH + 2 H+ + Glycolate in the cytosol. glycolaldehyde:NAD+ oxidoreductase (EC 1.2.1.21), no gene assigned.
- H+ + Oxalyl-CoA → CO2 + Formyl-CoA in the cytosol. Oxalyl-CoA carboxy-lyase (EC 4.1.1.8), no gene assigned.
- 2-Oxoglutarate + L-Glutamine + 2 H+ + 2 Reducedferredoxin → 2 L-Glutamate + 2 Oxidizedferredoxin in the cytosol. L-Glutamate:ferredoxin oxidoreductase (transaminating) (EC 1.4.7.1), no gene assigned.